PSTv6 (gregmedlock/psy_recon): Urea cycle and metabolism of amino groups
Organism: an organism or community that the file does not name
3 reactions and 5 genes.

1. N-acetyl-g-glutamyl-phosphate reductase (rxn02465_c), EC 1.2.1.38
   NADP + Phosphate + 2-Acetamido-5-oxopentanoate -> NADPH + n-acetylglutamyl-phosphate  (cytosol)
   Genes: PSPTO_0604

2. urease (rxn00101_c), EC 3.5.1.5
   Urea + 2 H+ + H2O -> CO2 + 2 NH3  (cytosol)
   Genes: PSPTO_4895 or (PSPTO_4891 and PSPTO_4894)

3. acetylornithine deacetylase (rxn00469_c), EC 3.5.1.14, 3.5.1.16
   H2O + N-Acetylornithine <-> Acetate + Ornithine  (cytosol)
   Genes: PSPTO_0323

Genes: PSPTO_0604, PSPTO_4895, PSPTO_4891, PSPTO_4894, PSPTO_0323